Sulfur cycle - Nocardioides pymetrozini R1-1
KEGG pathway npk01320
Organism: Nocardioides pymetrozini R1-1
The steps and any description are KEGG's general ones. This genome's genes are matched to them by orthology.
Only part of this genome's gene assignments is listed here.
Class: Pathway map

Reactions
- Sulfate => Adenylyl sulfate. ATP + Sulfate <=> Diphosphate + Adenylyl sulfate (R00529, EC 2.7.7.4). Catalysed by sulfate adenylyltransferase subunit 2: cysD (ACJ5H2_03415).
